One subsystem of blankName (saracardoso/Metabolic_Models), a genome-scale metabolic model of Homo sapiens: 106 reactions and 109 genes.

1. MAR03940, EC 1.14.16.1
   O2 + phenylalanine + tetrahydrobiopterin => dihydrobiopterin + H2O + tyrosine  (cytosol)
   Genes: PAH
   Evidence: PMID 3298976, 4074362
   KEGG R01795; MetaNetX MNXR102632, MNXR107174 Closed in the default model.

2. MAR06728, EC 1.14.16.2
   O2 + tetrahydrobiopterin + tyrosine => dihydrobiopterin + H2O + L-dopa  (cytosol)
   Genes: TH
   KEGG R01815; MetaNetX MNXR107188 Closed in the default model.

3. MAR06730, EC 2.1.1.6
   L-dopa + SAM => 3-O-methyldopa + H+ + SAH  (cytosol)
   Genes: COMT or LRRC51 or TOMT
   Evidence: PMID 12075857
   MetaNetX MNXR103612 Closed in the default model.

4. MAR06731, EC 4.1.1.28
   H+ + L-dopa => CO2 + dopamine  (cytosol)
   Genes: DDC
   Rhea 12273, 12272; KEGG R02080; MetaNetX MNXR107302

5. MAR06734
   H2O + salsolinol <=> acetaldehyde + dopamine  (cytosol)
   Evidence: PMID 8891913, 10556560, 8891913, 10556560, 8891913, 10556560
   MetaNetX MNXR103573

6. MAR06765
   3-methoxytyramine + acetaldehyde => H2O + N-methylsalsolinol  (cytosol)
   Evidence: PMID 8891913, 10556560, 8891913, 8891913, 10556560, 10556560
   MetaNetX MNXR103579 Closed in the default model.

7. MAR06741, EC 1.14.17.1
   ascorbate + dopamine + O2 => dehydroascorbic acid + H2O + noradrenaline  (cytosol)
   Genes: DBH
   KEGG R02535; MetaNetX MNXR97750 Closed in the default model.

8. MAR06742
   4,6,7-trihydroxy-1,2,3,4-tetrahydroisoquinoline + H2O <=> formaldehyde + noradrenaline  (cytosol)
   Evidence: PMID 8891913
   MetaNetX MNXR103619

9. MAR06743, EC 2.1.1.28
   noradrenaline + SAM => adrenaline + H+ + SAH  (cytosol)
   Genes: PNMT
   KEGG R02533; MetaNetX MNXR107565

10. MAR06745, EC 1.4.3.4
   adrenaline + H2O + O2 => 3,4-dihydroxymandelaldehyde + H2O2 + methylamine  (cytosol)
   Genes: MAOB or MAOA
   KEGG R02919; MetaNetX MNXR107825

11. MAR06753, EC 1.2.1.5
   3,4-dihydroxymandelaldehyde + H2O + NAD+ => 3,4-dihydroxymandelate + 2 H+ + NADH  (cytosol)
   Genes: ALDH3B1 or ALDH3A1 or ALDH3B2 or ALDH1A3
   Evidence: PMID 10424772, 11958479, 3466164
   KEGG R04882; MetaNetX MNXR109188, MNXR94840

12. MAR06755, EC 2.1.1.6
   3,4-dihydroxymandelate + SAM => H+ + SAH + vanillylmandelate  (cytosol)
   Genes: COMT or LRRC51 or TOMT
   KEGG R04887; MetaNetX MNXR109193 Closed in the default model.

13. MAR06754, EC 1.2.1.5
   3,4-dihydroxymandelaldehyde + H2O + NADP+ => 3,4-dihydroxymandelate + 2 H+ + NADPH  (cytosol)
   Genes: ALDH3B1 or ALDH3A1 or ALDH3B2 or ALDH1A3
   Evidence: PMID 11790142, 12604221
   KEGG R04883; MetaNetX MNXR109189, MNXR94841 Closed in the default model.

14. MAR06756, EC 1.1.1.1
   3,4-dihydroxymandelaldehyde + H+ + NADH <=> 3,4-dihydroxyphenylethyleneglycol + NAD+  (cytosol)
   Genes: ADHFE1 or ADH6 or ADH1A or ADH7 or ADH1B or ADH5 or ADH4 or ADH1C
   Rhea 31150, 31147; KEGG R04880; MetaNetX MNXR94833

15. MAR06746, EC 2.1.1.6
   adrenaline + SAM => H+ + L-metanephrine + SAH  (cytosol)
   Genes: COMT or LRRC51 or TOMT
   KEGG R02920; MetaNetX MNXR107826

16. MAR06747, EC 1.4.3.4
   H2O + L-metanephrine + O2 => 3-methoxy-4-hydroxyphenylglycolaldehyde + H2O2 + methylamine  (cytosol)
   Genes: MAOB or MAOA
   KEGG R04894; MetaNetX MNXR109199 Closed in the default model.

17. MAR06748, EC 1.2.1.5
   3-methoxy-4-hydroxyphenylglycolaldehyde + H2O + NAD+ => 2 H+ + NADH + vanillylmandelate  (cytosol)
   Genes: ALDH3B1 or ALDH3A1 or ALDH3B2 or ALDH1A3
   Evidence: PMID 17379813, 18621017
   KEGG R04891; MetaNetX MNXR109196, MNXR94928 Closed in the default model.

18. MAR06749, EC 1.2.1.5
   3-methoxy-4-hydroxyphenylglycolaldehyde + H2O + NADP+ => 2 H+ + NADPH + vanillylmandelate  (cytosol)
   Genes: ALDH3B1 or ALDH3A1 or ALDH3B2 or ALDH1A3
   Evidence: PMID 17379813, 18621017
   KEGG R04892; MetaNetX MNXR109197, MNXR94929

19. MAR06750, EC 2.1.1.6
   noradrenaline + SAM => H+ + normetanephrine + SAH  (cytosol)
   Genes: COMT or LRRC51 or TOMT
   KEGG R02534; MetaNetX MNXR104267

20. MAR06751, EC 1.4.3.4
   H2O + normetanephrine + O2 => 3-methoxy-4-hydroxyphenylglycolaldehyde + H+ + H2O2 + NH3  (cytosol)
   Genes: MAOB or MAOA
   KEGG R04893; MetaNetX MNXR101405, MNXR109198

21. MAR06752, EC 1.4.3.4
   H2O + noradrenaline + O2 => 3,4-dihydroxymandelaldehyde + H+ + H2O2 + NH3  (cytosol)
   Genes: MAOB or MAOA
   KEGG R02532; MetaNetX MNXR94988

22. MAR06758, EC 1.4.3.4, 1.4.3.6, 1.4.3.21, 1.4.3.22
   dopamine + H2O + O2 => 3,4-dihydroxyphenylacetaldehyde + H+ + H2O2 + NH3  (cytosol)
   Genes: AOC1 or MAOB or AOC3 or AOC2 or MAOA
   KEGG R04300; MetaNetX MNXR94989

23. MAR06760, EC 1.2.1.5
   3,4-dihydroxyphenylacetaldehyde + H2O + NAD+ => 3,4-dihydroxyphenylacetate + 2 H+ + NADH  (cytosol)
   Genes: ALDH3B1 or ALDH3A1 or ALDH3B2 or ALDH1A3
   KEGG R03300; MetaNetX MNXR94831

24. MAR06762, EC 2.1.1.6
   3,4-dihydroxyphenylacetate + SAM => H+ + homovanillate + SAH  (cytosol)
   Genes: COMT or LRRC51 or TOMT
   KEGG R03304; MetaNetX MNXR108084

25. MAR06761, EC 1.2.1.5
   3,4-dihydroxyphenylacetaldehyde + H2O + NADP+ => 3,4-dihydroxyphenylacetate + 2 H+ + NADPH  (cytosol)
   Genes: ALDH3B1 or ALDH3A1 or ALDH3B2 or ALDH1A3
   KEGG R03302; MetaNetX MNXR94839 Closed in the default model.

26. MAR06763, EC 2.1.1.6
   dopamine + SAM => 3-methoxytyramine + H+ + SAH  (cytosol)
   Genes: COMT or LRRC51 or TOMT
   KEGG R04301; MetaNetX MNXR97752

27. MAR06764, EC 1.4.3.4
   3-methoxytyramine + H2O + O2 => 3-methoxy-4-hydroxyphenylacetaldehyde + H+ + H2O2 + NH3  (cytosol)
   Genes: MAOB or MAOA
   KEGG R04890; MetaNetX MNXR94931 Closed in the default model.

28. MAR06766, EC 1.2.1.5
   3-methoxy-4-hydroxyphenylacetaldehyde + H2O + NAD+ => 2 H+ + homovanillate + NADH  (cytosol)
   Genes: ALDH3B1 or ALDH3A1 or ALDH3B2 or ALDH1A3
   Evidence: PMID 17379813, 18621017
   KEGG R04888; MetaNetX MNXR109194, MNXR94912 Closed in the default model.

29. MAR06767, EC 1.2.1.5
   3-methoxy-4-hydroxyphenylacetaldehyde + H2O + NADP+ => 2 H+ + homovanillate + NADPH  (cytosol)
   Genes: ALDH3B1 or ALDH3A1 or ALDH3B2 or ALDH1A3
   Evidence: PMID 1898068
   KEGG R04889; MetaNetX MNXR105380, MNXR109195 Closed in the default model.

30. MAR06808, EC 1.11.1.7
   dopamine + H2O2 => dopamine-O-quinone + 2 H2O  (cytosol)
   Genes: PRDX6 or EPX or PXDN or PXDNL or LPO
   Evidence: PMID 9164836
   MetaNetX MNXR103787 Closed in the default model.

31. MAR06813, EC 1.11.1.7, 1.11.1.8, 1.11.2.2
   dopamine-O-quinone + H2O2 => dopaminochrome + H+ + 2 H2O  (cytosol)
   Genes: MPO or TPO or PRDX6 or EPX or LPO Closed in the default model.

32. MAR06817, EC 1.6.5.5
   dopaminochrome + H+ + NADPH => leukoaminochrome + NADP+  (cytosol)
   Genes: CRYZ
   Evidence: PMID 9164836
   MetaNetX MNXR103695 Closed in the default model.

33. MAR06729, EC 1.14.18.1
   2 H+ + O2 + tyrosine => H2O + L-dopa  (cytosol)
   Genes: TYR
   KEGG R00731; MetaNetX MNXR106657 Closed in the default model.

34. MAR06768, EC 2.6.1.1, 2.6.1.5, 2.6.1.57
   AKG + tyrosine => 4-hydroxyphenylpyruvate + glutamate  (cytosol)
   Genes: GOT1 or GOT2 or TAT
   Evidence: PMID 15865, 3207426, 4396841, 7719646, 7999802
   KEGG R00734; MetaNetX MNXR105000

35. MAR06772, EC 1.13.11.27
   4-hydroxyphenylpyruvate + O2 => CO2 + homogentisate  (cytosol)
   Genes: HPD
   Evidence: PMID 2014797, 3037254, 4627454
   Rhea 16190, 16189; KEGG R02521; MetaNetX MNXR94843

36. MAR06774, EC 1.13.11.5
   homogentisate + O2 => 4-maleylacetoacetate + H+  (cytosol)
   Genes: HGD
   Evidence: PMID 7705358, 9244427
   Rhea 15450, 15449; KEGG R02519; MetaNetX MNXR100628

37. MAR06776, EC 5.2.1.2
   4-maleylacetoacetate => fumarylacetoacetate  (cytosol)
   Genes: GSTZ1
   KEGG R03181; MetaNetX MNXR101325 Closed in the default model.

38. MAR06778, EC 3.7.1.2
   fumarylacetoacetate + H2O => acetoacetate + fumarate + H+  (cytosol)
   Genes: FAH
   Evidence: PMID 8364576
   Rhea 10245, 10244; KEGG R01364; MetaNetX MNXR99706 Closed in the default model.

39. MAR06782, EC 1.1.1.222, 1.1.1.237
   4-hydroxyphenylpyruvate + H+ + NADH => 4-hydroxyphenyllactate + NAD+  (cytosol)
   KEGG R03336; MetaNetX MNXR94842

40. MAR06783
   4-hydroxyphenyllactate => 4-coumarate + H2O  (cytosol)
   KEGG R08766; MetaNetX MNXR104661

41. MAR06784, EC 6.2.1.12
   4-coumarate + ATP + CoA => 4-coumaroyl-CoA + AMP + PPi  (cytosol)
   KEGG R01616; MetaNetX MNXR94998

42. MAR06785
   4-coumaroyl-CoA + CoA + H2O + NAD+ => 4-hydroxybenzoyl-CoA + acetyl-CoA + H+ + NADH  (cytosol)
   KEGG R08767; MetaNetX MNXR95010

43. MAR06786, EC 3.1.2.23
   4-hydroxybenzoyl-CoA + H2O => 4-hydroxybenzoate + CoA + H+  (cytosol)
   Rhea 11949, 11948; KEGG R01301; MetaNetX MNXR95011

44. MAR04222, EC 2.6.1.7
   4-hydroxy-2-quinolinecarboxylic acid + glutamate + H2O <=> AKG + kynurenine  (cytosol)
   Genes: AADAT or KYAT3 or KYAT1
   Evidence: PMID 10756023, 10756023

45. MAR04244, EC 2.6.1.7
   3-hydroxy-L-kynurenine + AKG => 4-(2-amino-3-hydroxyphenyl)-2,4-dioxobutanoate + glutamate  (cytosol)
   Genes: AADAT or KYAT3 or KYAT1
   Evidence: PMID 1017797
   KEGG R04171; MetaNetX MNXR108708, MNXR94895 Closed in the default model.

46. MAR04245
   4-(2-amino-3-hydroxyphenyl)-2,4-dioxobutanoate => H2O + xanthurenate  (cytosol)
   Evidence: PMID 18124509, 6027578
   Rhea 65893, 65892; KEGG R03954; MetaNetX MNXR105360, MNXR108552 Closed in the default model.

47. MAR04246, EC 2.6.1.7
   3-hydroxy-L-kynurenine + AKG <=> glutamate + H2O + xanthurenate  (cytosol)
   Genes: AADAT or KYAT3 or KYAT1
   Evidence: PMID 10559215, 8908429

48. MAR06725, EC 2.6.1.1, 2.6.1.5, 2.6.1.57
   AKG + phenylalanine <=> glutamate + phenylpyruvate  (cytosol)
   Genes: GOT1 or GOT2 or TAT
   KEGG R00694; MetaNetX MNXR102631

49. MAR06726, EC 1.13.11.27
   O2 + phenylpyruvate => 2-hydroxyphenylacetate + CO2  (cytosol)
   Genes: HPD
   KEGG R01372

50. MAR04220, EC 1.14.13.9
   3-hydroxy-L-kynurenine + H2O + NADP+ <=> H+ + kynurenine + NADPH + O2  (cytosol)
   Genes: KMO
   Rhea 20548, 20545; KEGG R01960; MetaNetX MNXR100947

51. MAR04224, EC 3.7.1.3
   H2O + kynurenine => alanine + anthranilate + H+  (cytosol)
   Genes: KYNU
   Evidence: PMID 12850267, 2243296, 2732805, 377059, 501446, 6027578, 6466295
   KEGG R00987; MetaNetX MNXR100946

52. MAR06720
   2 H+ + kynurenine + UDP-glucuronate => 3-hydroxykynurenine-O-beta-D-glucoside + UDP  (cytosol)

53. MAR06721, EC 3.5.4.-
   3-hydroxykynurenine-O-beta-D-glucoside + NADH => 4-(2-amino-3-hydroxyphenyl)-4-oxobutanoic acid-O-glucoside + NAD+ + NH3  (cytosol)
   Evidence: PMID 10409626
   MetaNetX MNXR103675

54. MAR06770, EC 1.4.3.2
   H2O + O2 + tyrosine => 4-hydroxyphenylpyruvate + H+ + H2O2 + NH3  (cytosol)
   Genes: IL4I1
   Evidence: PMID 15865, 3207426, 4396841, 7719646, 7999802
   KEGG R00729; MetaNetX MNXR104995 Closed in the default model.

55. MAR06787, EC 4.1.1.28
   H+ + tyrosine => CO2 + tyramine  (cytosol)
   Genes: DDC
   KEGG R00736; MetaNetX MNXR104990

56. MAR06789, EC 1.4.3.4, 1.4.3.21
   H2O + O2 + tyramine => 4-hydroxyphenylacetaldehyde + H+ + H2O2 + NH3  (cytosol)
   Genes: AOC1 or MAOB or AOC3 or AOC2 or MAOA
   KEGG R02382; MetaNetX MNXR104996

57. MAR06790, EC 1.2.1.5
   4-hydroxyphenylacetaldehyde + H2O + NAD+ => 4-hydroxyphenylacetate + 2 H+ + NADH  (cytosol)
   Genes: ALDH3B1 or ALDH3A1 or ALDH3B2 or ALDH1A3
   KEGG R02695; MetaNetX MNXR95004 Closed in the default model.

58. MAR06791, EC 1.2.1.5
   4-hydroxyphenylacetaldehyde + H2O + NADP+ => 4-hydroxyphenylacetate + 2 H+ + NADPH  (cytosol)
   Genes: ALDH3B1 or ALDH3A1 or ALDH3B2 or ALDH1A3
   KEGG R02697; MetaNetX MNXR95016

59. MAR06874, EC 1.14.18.1
   O2 + tyrosine => H2O + L-dopaquinone  (cytosol)
   Genes: TYR
   KEGG R02078; MetaNetX MNXR107301 Closed in the default model.

60. MAR06876
   2-carboxy-2,3-dihydro-5,6-dihydroxyindole + L-dopaquinone => L-dopa + L-dopachrome  (cytosol)
   Evidence: PMID 11744399
   KEGG R03672; MetaNetX MNXR108328 Closed in the default model.

61. MAR06888, EC 5.3.3.12
   L-dopachrome => 5,6-dihydroxyindole-2-carboxylate  (cytosol)
   Genes: DCT
   Rhea 13042, 13041; KEGG R03673; MetaNetX MNXR108329 Closed in the default model.

62. MAR04214, EC 1.13.11.11, 1.13.11.52
   O2 + tryptophan => L-formylkynurenine  (cytosol)
   Genes: IDO1 or TDO2 or IDO2
   Evidence: PMID 10564724, 446865, 7514170
   KEGG R00678; MetaNetX MNXR104944 Closed in the default model.

63. MAR04216, EC 3.5.1.49, 3.5.1.9
   H2O + L-formylkynurenine => formate + H+ + kynurenine  (cytosol)
   Genes: AFMID
   KEGG R01958; MetaNetX MNXR99596 Closed in the default model.

64. MAR04218, EC 3.7.1.3
   H2O + L-formylkynurenine => alanine + formylanthranilate + H+  (cytosol)
   Genes: KYNU
   Evidence: PMID 11354681, 162555, 17334708, 1772066
   KEGG R03936; MetaNetX MNXR101060, MNXR108539 Closed in the default model.

65. MAR04219, EC 3.5.1.9
   formylanthranilate + H2O => anthranilate + formate + H+  (cytosol)
   Genes: AFMID
   Evidence: PMID 4140137, 4190298
   KEGG R00988; MetaNetX MNXR105316, MNXR106774 Closed in the default model.

66. MAR04225, EC 3.7.1.3
   3-hydroxy-L-kynurenine + H2O => 3-hydroxyanthranilate + alanine  (cytosol)
   Genes: KYNU
   KEGG R02668; MetaNetX MNXR100656

67. MAR04231, EC 4.1.1.45
   2-amino-3-carboxymuconate semialdehyde + H+ => 2-aminomuconate semialdehyde + CO2  (cytosol)
   Genes: ACMSD
   Evidence: PMID 12140278
   KEGG R04323; MetaNetX MNXR102410

68. MAR04232
   2-aminomuconate semialdehyde <=> H+ + H2O + picolinic acid  (cytosol)
   Evidence: PMID 9291104
   MetaNetX MNXR103449

69. MAR04233, EC 1.2.1.32
   2-aminomuconate semialdehyde + H2O + NAD+ => 2-aminomuconate + 2 H+ + NADH  (cytosol)
   KEGG R03889; MetaNetX MNXR95796 Closed in the default model.

70. MAR04235, EC 1.5.1.-
   2-aminomuconate + H2O + NADPH => 2-oxoadipate + NADP+ + NH3  (cytosol)
   KEGG R01938; MetaNetX MNXR95807 Closed in the default model.

71. MAR04242, EC 1.3.8.6
   glutaryl-CoA + H+ + ubiquinone => CO2 + crotonyl-CoA + ubiquinol  (mitochondria)
   Genes: GCDH
   Evidence: PMID 3081514
   KEGG R02487; MetaNetX MNXR100293 Closed in the default model.

72. MAR04243, EC 1.3.8.6
   FAD + glutaryl-CoA + H+ => CO2 + crotonyl-CoA + FADH2  (mitochondria)
   Genes: GCDH
   KEGG R02487

73. MAR06707, EC 4.1.1.28
   H+ + tryptophan => CO2 + tryptamine  (cytosol)
   Genes: DDC
   KEGG R00685; MetaNetX MNXR101250

74. MAR06713, EC 1.4.3.4, 1.4.3.22
   H2O + O2 + tryptamine => H+ + H2O2 + indole-3-acetaldehyde + NH3  (cytosol)
   Genes: AOC1 or MAOB or MAOA
   KEGG R02173; MetaNetX MNXR104952

75. MAR06714, EC 1.2.1.3
   H2O + indole-3-acetaldehyde + NAD+ => 2 H+ + indoleacetate + NADH  (cytosol)
   Genes: ALDH3A2 or ALDH2 or ALDH1B1 or ALDH9A1 or ALDH7A1
   KEGG R02678; MetaNetX MNXR95744

76. MAR06716, EC 1.13.11.52
   5-hydroxy-L-tryptophan + O2 => 5-hydroxy-N-formylkynurenine  (cytosol)
   Genes: IDO1 or IDO2
   KEGG R02702; MetaNetX MNXR107677

77. MAR06717, EC 3.5.1.9
   5-hydroxy-N-formylkynurenine + H2O => 5-hydroxykynurenine + formate + H+  (cytosol)
   Genes: AFMID
   KEGG R04911; MetaNetX MNXR109212

78. MAR06718, EC 4.1.1.28
   5-hydroxykynurenine + H+ => 5-hydroxykynurenamine + CO2  (cytosol)
   Genes: DDC
   KEGG R04909; MetaNetX MNXR109210

79. MAR06719, EC 1.4.3.4
   5-hydroxykynurenamine + O2 => 4,6-dihydroxyquinoline + H+ + H2O2 + NH3  (cytosol)
   Genes: MAOB or MAOA
   KEGG R04908; MetaNetX MNXR109209, MNXR95086

80. MAR06736, EC 2.1.1.6
   salsolinol + SAM => H+ + N-methylsalsolinol + SAH  (cytosol)
   Genes: COMT or LRRC51 or TOMT
   Evidence: PMID 10556560, 8891913, 10556560, 8891913, 10556560, 8891913, 10556560, 8891913
   MetaNetX MNXR103578 Closed in the default model.

81. MAR06738
   H2O + salsolinol-1-carboxylate => dopamine + pyruvate  (cytosol)
   Evidence: PMID 10556560, 10556560, 8891914, 8891914, 8891914, 10556560
   MetaNetX MNXR103574 Closed in the default model.

82. MAR06740, EC 4.1.1.28
   salsolinol-1-carboxylate => 1,2-dehydrosalsolinol + CO2 + 2 H+  (cytosol)
   Genes: DDC
   Evidence: PMID 10556560, 8891913, 10556560, 8891913, 10556560, 8891913, 10556560, 8891913
   MetaNetX MNXR103576 Closed in the default model.

83. MAR06807
   6,7-dihydroxy-1,2,3,4-tetrahydroisoquinoline + H2O => dopamine + formaldehyde  (cytosol)
   Evidence: PMID 8891913
   MetaNetX MNXR103617 Closed in the default model.

84. MAR06811, EC 2.5.1.18
   5-S-glutathionyl-dopamine => dopamine-O-quinone + GSH  (cytosol)
   Genes: MGST1 or GSTO2 or GSTP1 or MGST2 or GSTT2 or GSTZ1 or GSTT2B or GSTM1 or GSTM5 or GSTM3 or MGST3 or GSTO1 or HPGDS or GSTM4 or GSTA4 or GSTA3 or GSTA5 or GSTK1 or GSTM2 or GSTA1 or GSTA2
   Evidence: PMID 9164836, 10903891
   MetaNetX MNXR103648 Closed in the default model.

85. MAR06849, EC 1.97.1.10
   3,5-diiodo-L-thyronine + NADPH <=> 3-monoiodo-L-thyronine + iodide + NADP+  (endoplasmic reticulum)
   Genes: DIO2 or DIO1

86. MAR06841, EC 1.97.1.10
   3,5-diiodo-L-thyronine + iodide + NADP+ <=> NADPH + triiodothyronine  (endoplasmic reticulum)
   Genes: DIO2 or DIO1

87. MAR06875
   2-carboxy-2,3-dihydro-5,6-dihydroxyindole + H+ => L-dopaquinone  (cytosol)
   Evidence: PMID 11744399
   KEGG R02962; MetaNetX MNXR107855 Closed in the default model.

88. MAR06877
   5-S-cysteinyldopa => cysteine + L-dopaquinone  (cytosol)
   Evidence: PMID 8931873, 8819121, 8819121, 8931873, 8819121, 8931873
   KEGG R08848; MetaNetX MNXR112341 Closed in the default model.

89. MAR06883, EC 2.5.1.18
   5-S-glutathionyl-L-dopa => GSH + L-dopaquinone  (cytosol)
   Genes: MGST1 or GSTO2 or GSTP1 or MGST2 or GSTT2 or GSTZ1 or GSTT2B or GSTM1 or GSTM5 or GSTM3 or MGST3 or GSTO1 or HPGDS or GSTM4 or GSTA4 or GSTA3 or GSTA5 or GSTK1 or GSTM2 or GSTA1 or GSTA2
   Evidence: PMID 10903891, 10903891, 10903891, 10903891
   MetaNetX MNXR103572 Closed in the default model.

90. MAR07628, EC 1.11.1.7
   O2 + phenylalanine => 2-phenylacetamide + CO2 + H2O  (cytosol)
   Genes: PRDX6 or EPX or PXDN or PXDNL or LPO
   KEGG R00690; MetaNetX MNXR106645

91. MAR07756, EC 3.5.1.4
   2-phenylacetamide + H2O => H+ + NH3 + phenylacetate  (cytosol)
   Genes: FAAH2
   KEGG R02540; MetaNetX MNXR95813

92. MAR08794
   ATP + CoA + phenylacetate => AMP + phenylacetyl-CoA + PPi  (cytosol)
   KEGG R02539; MetaNetX MNXR102315

93. MAR08795
   glutamine + phenylacetyl-CoA => CoA + phenylacetylglutamine  (cytosol)
   KEGG R02576; MetaNetX MNXR102611

94. MAR08796, EC 2.3.1.13
   glycine + phenylacetyl-CoA => CoA + H+ + phenylacetylglycine  (cytosol)
   Genes: GLYAT
   Rhea 27851, 27850; KEGG R05841; MetaNetX MNXR102612 Closed in the default model.

95. MAR08539, EC 1.14.16.1
   O2 + phenylalanine + tetrahydrobiopterin => 4alpha-hydroxytetrahydrobiopterin + tyrosine  (cytosol)
   Genes: PAH
   KEGG R07211; MetaNetX MNXR102633 Closed in the default model.

96. MAR06826, EC 1.97.1.10, 1.97.1.11
   3,3-diiodo-L-thyronine + iodide + NADP+ => NADPH + triiodothyronine  (cytosol)
   Genes: DIO3 or DIO2 or DIO1 Closed in the default model.

97. MAR06854, EC 1.97.1.10
   iodide + NADP+ + triiodothyronine <=> NADPH + thyroxine  (cytosol)
   Genes: DIO2 or DIO1
   KEGG R03734; MetaNetX MNXR108382

98. MAR06829, EC 2.8.2.-
   3,3-diiodo-L-thyronine + PAPS => 3,3-diiodo-L-thyronine-4-O-sulfate + H+ + PAP  (cytosol)
   Genes: NDST1 or UST or CHST10 or CHST8 or SULT4A1 or CHST5 or HS6ST1 or NDST4 or CHST4 or CHST7 or HS2ST1 or CHST9 or GAL3ST2 or NDST3 or NDST2 or HS6ST2 or SULT1B1 or CHST2 or GAL3ST3 or CHST6 or HS6ST3 or GAL3ST4 or SULT1C4 or SULT1C2
   Evidence: PMID 10199779, 9463486, 8767510, 11397879, 12039030
   MetaNetX MNXR103478 Closed in the default model.

99. MAR06831, EC 3.1.6.2
   3,3-diiodo-L-thyronine-4-O-sulfate + H2O => 3,3-diiodo-L-thyronine + H+ + sulfate  (cytosol)
   Genes: STS
   Evidence: PMID 8767510, 2765556, 7263841, 11861502, 3988241
   MetaNetX MNXR103477 Closed in the default model.

100. MAR06834, EC 1.97.1.10
   3,3-diiodo-L-thyronine + iodide + NADP+ => NADPH + reverse triiodthyronine  (cytosol)
   Genes: DIO2 or DIO1 Closed in the default model.

101. MAR06838, EC 2.8.2.-
   PAPS + reverse triiodthyronine => 3,5,3-triiodothyronine-4-sulfate + H+ + PAP  (cytosol)
   Genes: SULT1B1 or SULT1C2
   Evidence: PMID 10199779, 9463486, 8767510, 11397879, 12039030
   MetaNetX MNXR103478 Closed in the default model.

102. MAR06839, EC 3.1.6.2
   3,5,3-triiodothyronine-4-sulfate + H2O => H+ + reverse triiodthyronine + sulfate  (cytosol)
   Genes: STS
   Evidence: PMID 3988241, 8767510, 2765556, 7263841, 11861502 Closed in the default model.

103. MAR06844, EC 2.8.2.-
   3,5-diiodo-L-thyronine + PAPS => 3,5-diiodo-L-thyronine-4-O-sulfate + H+ + PAP  (cytosol)
   Genes: SULT1B1 or SULT1C2
   Evidence: PMID 10199779, 9463486, 8767510, 11397879, 12039030
   MetaNetX MNXR103478 Closed in the default model.

104. MAR06845, EC 3.1.6.2
   3,5-diiodo-L-thyronine-4-O-sulfate + H2O => 3,5-diiodo-L-thyronine + H+ + sulfate  (cytosol)
   Genes: STS
   Evidence: PMID 3988241, 8767510, 2765556, 7263841, 11861502 Closed in the default model.

105. MAR06850, EC 2.8.2.-
   3-monoiodo-L-thyronine + PAPS => 3-monoiodo-L-thyronine-4-O-sulfate + H+ + PAP  (cytosol)
   Genes: SULT1B1 or SULT1C2
   Evidence: PMID 10199779, 9463486, 8767510, 11397879, 12039030
   MetaNetX MNXR103478 Closed in the default model.

106. MAR06851, EC 3.1.6.2
   3-monoiodo-L-thyronine-4-O-sulfate + H2O => 3-monoiodo-L-thyronine + H+ + sulfate  (cytosol)
   Genes: STS
   Evidence: PMID 3988241, 8767510, 2765556, 7263841, 11861502
   MetaNetX MNXR103480 Closed in the default model.

Genes: PAH, IDO1, TDO2, IDO2, AFMID, KYNU, KMO, AADAT, KYAT3, KYAT1, ACMSD, GCDH, DDC, AOC1, MAOB, MAOA, ALDH3A2, ALDH2, ALDH1B1, ALDH9A1, ALDH7A1, GOT1, GOT2, TAT, HPD, TH, TYR, COMT, LRRC51, TOMT, DBH, PNMT, ALDH3B1, ALDH3A1, ALDH3B2, ALDH1A3, ADHFE1, ADH6, ADH1A, ADH7, ADH1B, ADH5, ADH4, ADH1C, AOC3, AOC2, IL4I1, HGD, GSTZ1, FAH, PRDX6, EPX, PXDN, PXDNL, LPO, MGST1, GSTO2, GSTP1, MGST2, GSTT2, GSTT2B, GSTM1, GSTM5, GSTM3, MGST3, GSTO1, HPGDS, GSTM4, GSTA4, GSTA3, GSTA5, GSTK1, GSTM2, GSTA1, GSTA2, MPO, TPO, CRYZ, DIO3, DIO2, DIO1, NDST1, UST, CHST10, CHST8, SULT4A1, CHST5, HS6ST1, NDST4, CHST4, CHST7, HS2ST1, CHST9, GAL3ST2, NDST3, NDST2, HS6ST2, SULT1B1, CHST2, GAL3ST3, CHST6, HS6ST3, GAL3ST4, SULT1C4, SULT1C2, STS, DCT, FAAH2, GLYAT

Subsystem: Phenylalanine, tyrosine and tryptophan biosynthesis